One subsystem of AGORA2 Ochrobactrum anthropi ATCC 49188, a genome-scale metabolic model of Ochrobactrum anthropi ATCC 49188, version 2.01: 3 reactions and 2 genes.
Reactions are grouped by the subsystem they have in other AGORA2 strains.

1. 6-phospho-3-hexuloisomerase, EC 5.3.1.27
   D-arabino-6-Phospho-hex-3-ulose ⇌ D-Fructose 6-phosphate  (cytoplasm)
   Genes: g.1468.peg.2959
   MetaNetX MNXR85335

2. formaldehyde dehydrogenase, EC 1.1.1, 1.1.1.284
   hydroxymethylglutathione + NAD+ ⇌ S-formylglutathionate(1-) + H+ + NADH  (cytoplasm)
   Genes: g.1468.peg.994
   MetaNetX MNXR2062

3. S-(hydroxymethyl)glutathione:NADP+ oxidoreductase, EC 1.1.1.284
   S-(hydroxymethyl)glutathione(1-) + NADP+ ⇌ S-formylglutathionate(1-) + H+ + NADPH  (cytoplasm)
   Genes: g.1468.peg.994
   MetaNetX MNXR8605

Genes: g.1468.peg.2959, g.1468.peg.994

Subsystem: Methane metabolism